One subsystem of Lactobacillus parabuchneri strain FAM23165 (Tjmoutinho/Lactobacillus), a genome-scale metabolic model of Lentilactobacillus parabuchneri: 11 reactions and 13 genes.
The model file names no subsystems; reactions are grouped by the subsystem or pathway that their identifiers have in BiGG, VMH, KEGG or MetaCyc, so a group may be only a fragment of its pathway.

reaction | equation | compartment | EC | gene rule | PMID
N-Ribosylnicotinamide:orthophosphate ribosyltransferase | Phosphate + N-Ribosylnicotinamide <-> H+ + Nicotinamide + Ribose 1-phosphate | cytosol | 2.4.2.1 | 152331_._21_._peg_._1739 | -
Nicotinamide amidohydrolase | H2O + Nicotinamide -> NH3 + Niacin | cytosol | 3.5.1.19, 3.5.1.4 | 152331_._21_._peg_._2064 | -
Nicotinate D-ribonucleoside:orthophosphate ribosyltransferase | Phosphate + Nicotinate D-ribonucleoside <-> H+ + Niacin + Ribose 1-phosphate | cytosol | 2.4.2.1 | 152331_._21_._peg_._1739 | -
Nicotinate D-ribonucleotide:diphosphate phosphoribosyltransferase | PPi + Nicotinate ribonucleotide <-> PRPP + Niacin | cytosol | 2.4.2.11 | 152331_._21_._peg_._1923 or 152331_._21_._peg_._367 | -
Nicotinate-nucleotide:pyrophosphate phosphoribosyltransferase (carboxylating) | H+ + PRPP + Quinolinate -> CO2 + PPi + Nicotinate ribonucleotide | cytosol | 2.4.2.19 | 152331_._21_._peg_._870 or 152331_._21_._peg_._1723 | -
ATP:nicotinamide-nucleotide adenylyltransferase | ATP + Nicotinate ribonucleotide <-> PPi + Deamido-NAD | cytosol | 2.7.7.1, 2.7.7.18 | 152331_._21_._peg_._2224 or 152331_._21_._peg_._2224 | -
deamido-NAD+:ammonia ligase (AMP-forming) | ATP + NH3 + Deamido-NAD -> NAD + PPi + AMP + 2 H+ | cytosol | 6.3.1.5, 6.3.5.1 | 152331_._21_._peg_._1924 | -
NADPH:NAD+ oxidoreductase (B-specific) | NAD + NADPH <-> NADH + NADP | cytosol | 1.6.1.1, 1.6.1.2, 1.6.1.3 | (152331_._21_._peg_._1576 or 152331_._21_._peg_._1577) or 152331_._21_._peg_._1578 | -
ATP:N-ribosylnicotinamide 5'-phosphotransferase | ATP + N-Ribosylnicotinamide <-> ADP + H+ + Nicotinamide ribonucleotide | cytosol | 2.7.1.22 | 152331_._21_._peg_._2494 | -
ATP:nicotinamide-nucleotide adenylyltransferase | ATP + Nicotinamide ribonucleotide <-> NAD + PPi | cytosol | 2.7.7.1, 2.7.7.18 | 152331_._21_._peg_._2224 | -
ATP:NAD+ 2'-phosphotransferase | ATP + NAD <-> NADP + ADP + H+ | cytosol | 2.7.1.23 | 152331_._21_._peg_._284 | -

Genes: 152331_._21_._peg_._870, 152331_._21_._peg_._1723, 152331_._21_._peg_._2064, 152331_._21_._peg_._2224, 152331_._21_._peg_._1739, 152331_._21_._peg_._1576, 152331_._21_._peg_._1577, 152331_._21_._peg_._1578, 152331_._21_._peg_._1923, 152331_._21_._peg_._367, 152331_._21_._peg_._2494, 152331_._21_._peg_._284, 152331_._21_._peg_._1924

Subsystem: Nicotinate and nicotinamide metabolism